AGORA 1.03 Pseudomonas monteilii QM: Sulfur metabolism
Organism: Pseudomonas monteilii QM
8 reactions and 13 genes.

reaction | equation | compartment | EC | gene rule | PMID
Adenosine phosphosulfate reductase (Menaquinol) | Menaquinol 8 + Phosphoadenosine phosphosulfate → 2 proton + Menaquinone 8 + adenosine 3,5-bismonophosphate(4-) + Sulfite | cytosol | - | 1123524.3.peg.3985 | -
Thiosulfate Sulfurtransferase | hydrogen cyanide + thiosulfate(2-) ⇌ proton + Sulfite + thiocyanate | cytosol | - | g.24403.CDS.5006 | -
Thiosulfate thiol sulfurtransferase | 2 Reduced glutathione + thiosulfate(2-) ⇌ Oxidized glutathione + Hydrogen sulfide + Sulfite | cytosol | - | g.24403.CDS.160 | -
Sulfate adenyltransferase | ATP + GTP + Water + sulfate → 5-adenylyl sulfate(2-) + GDP + hydrogenphosphate + Diphosphate | cytosol | 2.7.7.4 | 1123524.3.peg.2693 or 1123524.3.peg.2694 | -
Taurine dioxygenase | 2-Oxoglutarate + O2 + Taurine → Aminoacetaldehyde + carbon dioxide + proton + Sulfite + Succinate | cytosol | 1.14.11.17 | g.24403.CDS.3621 or g.24403.CDS.3186 or g.24403.CDS.3973 | -
FMN-dependent monooxygenase taurine | Reduced FMN + O2 + Taurine → Aminoacetaldehyde + FMN + Water + proton + Sulfite | cytosol | - | g.24403.CDS.3721 or g.24403.CDS.3941 | -
AMP,sulfite:thioredoxin-disulfide oxidoreductase(adenosine-5-phosphosulfate-forming) | Water + Phosphoadenosine phosphosulfate + Reduced thioredoxin → AMP + 2 proton + hydrogenphosphate + Sulfite + Oxidized thioredoxin | cytosol | - | (g.24403.CDS.3651) and (g.24403.CDS.3651) | -
Thioredoxin reductase (EC 1.8.1.9) | proton + Nicotinamide adenine dinucleotide phosphate - reduced + Oxidized thioredoxin ⇌ Nicotinamide adenine dinucleotide phosphate + Reduced thioredoxin | cytosol | - | g.24403.CDS.2101 or g.24403.CDS.282 | -

Genes: 1123524.3.peg.3985, g.24403.CDS.3651, 1123524.3.peg.2693, 1123524.3.peg.2694, g.24403.CDS.3621, g.24403.CDS.3186, g.24403.CDS.3973, g.24403.CDS.3721, g.24403.CDS.3941, g.24403.CDS.5006, g.24403.CDS.2101, g.24403.CDS.282, g.24403.CDS.160